A KEGG organism pathway
Organism: Chlamydia trachomatis L2b/Ams1 (Prokaryotes > Bacteria > Chlamydiota > Chlamydia)
Derived from the reference map by orthology, which does not show that the pathway is active here.

Genes:
  L2BAMS1_00840: DNA mismatch repair protein MutS [K03555]
  L2BAMS1_00602: DNA mismatch repair protein [K03572]
  L2BAMS1_00638: DNA-dependent helicase II [K03657; EC 5.6.2.4]
  L2BAMS1_00338: exodeoxyribonuclease VII large subunit [K03601; EC 3.1.11.6]
  L2BAMS1_00339: exodeoxyribonuclease VII small subunit [K03602; EC 3.1.11.6]
  L2BAMS1_00466: ssDNA exonuclease RecJ [K07462; EC 3.1.-.-]
  L2BAMS1_00046: single-stranded DNA-binding protein [K03111]
  L2BAMS1_00572: DNA polymerase III subunit alpha [K02337; EC 2.7.7.7]
  L2BAMS1_00078: DNA polymerase III subunit beta [K02338; EC 2.7.7.7]
  L2BAMS1_00188: DNA polymerase III subunit delta' [K02343; EC 2.7.7.7]
  L2BAMS1_00344: DNA polymerase III subunits gamma and tau [K02343; EC 2.7.7.7]
  L2BAMS1_00049: hypothetical protein [K02340; EC 2.7.7.7]
  L2BAMS1_00266: DNA polymerase III subunit epsilon [K02342; EC 2.7.7.7]
  L2BAMS1_00562: DNA polymerase III subunit epsilon [K02342; EC 2.7.7.7]
  L2BAMS1_00150: NAD-dependent DNA ligase LigA [K01972; EC 6.5.1.2]

This pathway is Mismatch repair - Chlamydia trachomatis L2b/Ams1.
KEGG pathway ctrm03430
Class: Genetic Information Processing > Replication and repair

DNA mismatch repair (MMR) is a highly conserved biological pathway that plays a key role in maintaining genomic stability. MMR corrects DNA mismatches generated during DNA replication, thereby preventing mutations from becoming permanent in dividing cells. MMR also suppresses homologous recombination and was recently shown to play a role in DNA damage signaling. Defects in MMR are associated with genome-wide instability, predisposition to certain types of cancer including HNPCC, resistance to certain chemotherapeutic agents, and abnormalities in meiosis and sterility in mammalian systems. The Escherichia coli MMR pathway has been extensively studied and is well characterized. In E. coli, the mismatch-activated MutS-MutL-ATP complex licenses MutH to incise the nearest unmethylated GATC sequence. UvrD and an exonuclease generate a gap. This gap is filled by pol III and DNA ligase. The GATC sites are then methylated by Dam. Several human MMR proteins have been identified based on their homology to E. coli MMR proteins. These include human homologs of MutS and MutL. Although E. coli MutS and MutL proteins are homodimers, human MutS and MutL homologs are heterodimers. The role of hemimethylated dGATC sites as a signal for strand discrimination is not conserved from E. coli to human. Human MMR is presumed to be nick-directed in vivo, and is thought to discriminate daughter and template strands using a strand-specific nick.
